One subsystem of Lactobacillus crispatus 214-1 (Tjmoutinho/Lactobacillus), a genome-scale metabolic model of Lactobacillus crispatus: 3 reactions and 1 gene.
The model file names no subsystems; reactions are grouped by the subsystem or pathway that their identifiers have in BiGG, VMH, KEGG or MetaCyc, so a group may be only a fragment of its pathway.

1. GTP 7,8-8,9-dihydrolase, EC 3.5.4.16
   H2O + GTP => Formate + H+ + 7,8-Dihydroneopterin 3'-triphosphate  (cytosol)
   Genes: 679188_._3_._peg_._784

2. 1,4-dihydroxy-2-naphthoate octaprenyltransferase, EC 2.5.1.74
   1-4-Dihydroxy-2-naphthoate + Farnesylfarnesylgeraniol => CO2 + PPi + 2-Demethylmenaquinol 8  (cytosol)

3. S-adenosylmethione:2-demthylmenaquinole methyltransferase (menaquinone 8), EC 2.1.1.163
   S-Adenosyl-L-methionine + 2-Demethylmenaquinol 8 => S-Adenosyl-homocysteine + H+ + Menaquinol 8  (cytosol)

Subsystem: superpathway of chorismate metabolism